Terpenoid backbone biosynthesis in Bacillus atrophaeus Detrick 2
Subsystem of AGORA2 Bacillus atrophaeus Detrick 2, a genome-scale metabolic model of Bacillus atrophaeus Detrick 2, version 2.01. It holds 20 reactions and 19 genes.

1. 1-deoxy-D-xylulose 5-phosphate synthase (DXPS), EC 4.1.3.37
   Glyceraldehyde 3-phosphate + H+ + Pyruvate -> CO2 + 1-deoxy-D-xylulose 5-phosphate  (cytosol)
   Genes: 720557.3.2929.peg
   MetaNetX MNXR55306

2. 1-deoxy-D-xylulose reductoisomerase, reversible (DXPRIr), EC 1.1.1.267
   1-deoxy-D-xylulose 5-phosphate + H+ + NADPH <-> 2-C-methyl-D-erythritol 4-phosphate + NADP+  (cytosol)
   Genes: BATRDET2_RS15345 or WP_003328908.1
   MetaNetX MNXR1818

3. 2-C-methyl-D-erythritol 4-phosphate cytidylyltransferase (MEPCT), EC 2.7.7.60
   2-C-methyl-D-erythritol 4-phosphate + CTP + H+ -> 4-(cytidine 5-diphospho)-2-C-methyl-D-erythritol + Diphosphate  (cytosol)
   Genes: BATRDET2_RS08935 or WP_003328313.1
   MetaNetX MNXR69431

4. 4-(cytidine 5-diphospho)-2-C-methyl-D-erythritol kinase (CDPMEK), EC 2.7.1.148
   4-(cytidine 5-diphospho)-2-C-methyl-D-erythritol + ATP -> 2-phospho-4-(cytidine 5-diphospho)-2-C-methyl-D-erythritol + ADP + H+  (cytosol)
   Genes: BATRDET2_RS04700
   MetaNetX MNXR1102

5. 2-C-methyl-D-erythritol 2,4-cyclodiphosphate synthase (MECDPS), EC 4.6.1.12
   2-phospho-4-(cytidine 5-diphospho)-2-C-methyl-D-erythritol -> 2-C-methyl-D-erythritol 2,4-cyclodiphosphate + CMP  (cytosol)
   Genes: BATRDET2_RS08940 or ispF [WP_003328312.1]
   MetaNetX MNXR3474

6. 2C-methyl-D-erythritol 2,4 cyclodiphosphate dehydratase (MECDPDH2), EC 1.17.7.1
   2-C-methyl-D-erythritol 2,4-cyclodiphosphate + NADH -> 1-hydroxy-2-methyl-2-(E)-butenyl 4-diphosphate + H2O + NAD+  (cytosol)
   Genes: BATRDET2_RS04385
   MetaNetX MNXR55700

7. 1-hydroxy-2-methyl-2-(E)-butenyl 4-diphosphate reductase (dmpp) (DMPPS), EC 1.17.1.2
   1-hydroxy-2-methyl-2-(E)-butenyl 4-diphosphate + H+ + NADH -> Dimethylallyl diphosphate + H2O + NAD+  (cytosol)
   Genes: BATRDET2_RS04340 or AAHT65_RS19990 [WP_004429516.1]
   MetaNetX MNXR68731

8. 4-hydroxy-3-methylbut-2-enyl diphosphate reductase (NADP), reversible (DMPPS2r), EC 1.17.1.2
   1-hydroxy-2-methyl-2-(E)-butenyl 4-diphosphate + H+ + NADPH <-> Dimethylallyl diphosphate + H2O + NADP+  (cytosol)
   Genes: BATRDET2_RS04340 or AAHT65_RS19990 [WP_004429516.1]
   MetaNetX MNXR71767

9. dimethylallyl-diphosphate:leachianone-G 2-dimethylallyltransferase (LCNGDMAT)
   Dimethylallyl diphosphate + Leachianone G <-> Diphosphate + Sophoraflavanone G  (cytosol)
   Genes: BATRDET2_RS15740

10. dimethylallyl-diphosphate:naringenin 8-dimethylallyltransferase (NGNDMAT)
   Dimethylallyl diphosphate + Naringenin <-> Flavaprenin + Diphosphate  (cytosol)
   Genes: BATRDET2_RS07950

11. 1-hydroxy-2-methyl-2-(E)-butenyl 4-diphosphate reductase (ipdp) (IPDPS), EC 1.17.1.2
   1-hydroxy-2-methyl-2-(E)-butenyl 4-diphosphate + H+ + NADH -> H2O + Isopentenyl diphosphate + NAD+  (cytosol)
   Genes: AAHT65_RS19990 [WP_004429516.1] or BATRDET2_RS04340
   MetaNetX MNXR55660

12. geranylgeranyltranstransferase (GGTT), EC 2.5.1.81
   2-trans,6-trans,10-trans-geranylgeranyl diphosphate(3-) + Isopentenyl diphosphate -> all-trans-Pentaprenyl diphosphate + Diphosphate  (cytosol)
   Genes: (WP_035175912.1 or BATRDET2_RS14940) or BATRDET2_RS14930
   MetaNetX MNXR71442

13. trans-pentaprenyltranstransferase (PPTT), EC 2.5.1.90
   Isopentenyl diphosphate + all-trans-Pentaprenyl diphosphate -> all-trans-Hexaprenyl diphosphate + Diphosphate  (cytosol)
   Genes: (BATRDET2_RS14940 or WP_035175912.1) or BATRDET2_RS14930
   MetaNetX MNXR74519

14. trans-hexaprenyltranstransferase (HEXTT), EC 2.5.1.30
   all-trans-Hexaprenyl diphosphate + Isopentenyl diphosphate -> all-trans-Heptaprenyl diphosphate + Diphosphate  (cytosol)
   Genes: (BATRDET2_RS14940 or WP_035175912.1) and BATRDET2_RS14930
   MetaNetX MNXR69238

15. all-trans-Heptaprenyltransferase (HETT), EC 2.5.1.90
   all-trans-Heptaprenyl diphosphate + Isopentenyl diphosphate -> all-trans-Octaprenyl diphosphate + Diphosphate  (cytosol)
   MetaNetX MNXR74518

16. isopentenyl-diphosphateNAD(P)+ oxidoreductase (IPDPS2), EC 1.17.1.2
   1-hydroxy-2-methyl-2-(E)-butenyl 4-diphosphate + H+ + NADPH -> H2O + Isopentenyl diphosphate + NADP+  (cytosol)
   Genes: AAHT65_RS19990 [WP_004429516.1] or BATRDET2_RS04340
   MetaNetX MNXR57060

17. geranylgeranyltransferase (GGT), EC 2.5.1.32
   2 2-trans,6-trans,10-trans-geranylgeranyl diphosphate(3-) <-> Prephytoene diphosphate + Diphosphate  (cytosol)
   Genes: WP_003327661.1 or BATRDET2_RS05790
   MetaNetX MNXR71200

18. geranylgeranyltransferase (PPHTDK), EC 2.5.1.32
   Prephytoene diphosphate <-> Phytoene + Diphosphate  (cytosol)
   Genes: WP_003327661.1 or BATRDET2_RS05790
   MetaNetX MNXR8603

19. geranylgeranyltransferase (PPHTDT), EC 2.5.1.32
   Prephytoene diphosphate <-> 15-cis-Phytoene + Diphosphate  (cytosol)
   Genes: BATRDET2_RS05790 or WP_003327661.1
   MetaNetX MNXR15602

20. S-prenyl-L-cysteine:oxygen oxidoreductase (PCYSOR)
   H2O + O2 + Prenyl-L-cysteine -> L-cysteine + Hydrogen peroxide + Prenal  (cytosol)
   Genes: WP_003325719.1

Genes: BATRDET2_RS04700, BATRDET2_RS04340, AAHT65_RS19990, BATRDET2_RS15345, WP_003328908.1, 720557.3.2929.peg, WP_003327661.1, BATRDET2_RS05790, WP_035175912.1, BATRDET2_RS14940, BATRDET2_RS14930, BATRDET2_RS15740, BATRDET2_RS04385, BATRDET2_RS08940, ispF, BATRDET2_RS08935, WP_003328313.1, BATRDET2_RS07950, WP_003325719.1